Pathway: Metabolic pathways - Parastagonospora nodorum (part 8 of 10)
KEGG pathway pno01100
Organism: Parastagonospora nodorum (Eukaryotes > Fungi > Ascomycetes > Dothideomycetes)
The steps and any description are KEGG's general ones. This genome's genes are matched to them by orthology.

[Further reactions]
* 4-Hydroxybenzoate <=> Benzoate. Benzoate + [Reduced NADPH---hemoprotein reductase] + Oxygen <=> 4-Hydroxybenzoate + [Oxidized NADPH---hemoprotein reductase] + H2O (R01295, EC 1.14.14.92). Catalysed by benzoate 4-monooxygenase: SNOG_04264.
* 2-Polyprenyl-6-methoxyphenol <=> 2-Polyprenyl-6-methoxy-1,4-benzoquinone. 2-Polyprenyl-6-methoxyphenol + Oxygen <=> 2-Polyprenyl-6-methoxy-1,4-benzoquinone + H2O (R08773, EC 1.14.13.-). Catalysed by 4-hydroxy-3-polyprenylbenzoate 5-hydroxylase / 2-methoxy-6-polyprenylphenol 4-hydroxylase: SNOG_04759.
* 2-Polyprenyl-6-methoxy-1,4-benzoquinone <=> 2-Polyprenyl-3-methyl-6-methoxy-1,4-benzoquinone. 2-Polyprenyl-6-methoxy-1,4-benzoquinone + S-Adenosyl-L-methionine <=> 2-Polyprenyl-3-methyl-6-methoxy-1,4-benzoquinone + S-Adenosyl-L-homocysteine (R08774). Catalysed by 2-methoxy-6-polyprenyl-1,4-benzoquinol methylase: SNOG_06189.
* 2-Polyprenyl-3-methyl-6-methoxy-1,4-benzoquinone <=> 2-Polyprenyl-3-methyl-5-hydroxy-6-methoxy-1,4-benzoquinone. 2-Polyprenyl-3-methyl-6-methoxy-1,4-benzoquinone + Reduced acceptor + Oxygen <=> 2-Polyprenyl-3-methyl-5-hydroxy-6-methoxy-1,4-benzoquinone + Acceptor + H2O (R08775, EC 1.14.13.-). Catalysed by 3-demethoxyubiquinol 3-hydroxylase: SNOG_06117.
* Sucrose <=> D-Glucose + D-Fructose. Sucrose + H2O <=> D-Fructose + D-Glucose (R00801, EC 3.2.1.10, 3.2.1.20, 3.2.1.26). Catalysed by oligo-1,6-glucosidase: SNOG_03924, SNOG_07977, SNOG_08825; alpha-glucosidase: SNOG_02180 (SNOG_02181), SNOG_06620, SNOG_10403, SNOG_11356, SNOG_15978; beta-fructofuranosidase: SNOG_01192, SNOG_11049, SNOG_12253.
* alpha,alpha-Trehalose <=> D-Glucose. alpha,alpha-Trehalose + H2O <=> 2 D-Glucose (R00010, EC 3.2.1.28). Catalysed by alpha,alpha-trehalase: SNOG_01591, SNOG_12745.
* UDP-glucose <=> alpha,alpha'-Trehalose 6-phosphate. UDP-glucose + alpha-D-Glucose 6-phosphate <=> UDP + alpha,alpha'-Trehalose 6-phosphate (R02737, EC 2.4.1.15). Catalysed by trehalose 6-phosphate synthase: SNOG_09603; trehalose 6-phosphate synthase/phosphatase: SNOG_02747.
* alpha,alpha'-Trehalose 6-phosphate <=> alpha,alpha-Trehalose. alpha,alpha'-Trehalose 6-phosphate + H2O <=> alpha,alpha-Trehalose + Orthophosphate (R02778, EC 3.1.3.12). Catalysed by trehalose 6-phosphate synthase/phosphatase: SNOG_02747.
* Cellulose <=> Cellobiose. Cellulose + H2O <=> Cellulose + Cellobiose (R02886, EC 3.2.1.91). Catalysed by cellulose 1,4-beta-cellobiosidase: SNOG_03404, SNOG_08656, SNOG_11043; cellulose 1,4-beta-cellobiosidase: SNOG_01690, SNOG_05090, SNOG_06409, SNOG_16444.
* Cellobiose <=> D-Glucose. Cellobiose + H2O <=> 2 D-Glucose (R00306, EC 3.2.1.21). Catalysed by beta-glucosidase: SNOG_11596; beta-glucosidase: SNOG_00263, SNOG_00490, SNOG_03442, SNOG_03622, SNOG_04685, SNOG_07725, SNOG_11881, SNOG_12988, SNOG_13498, SNOG_13675, SNOG_15693, SNOG_15710.
* Cellulose <=> Cellodextrin. Cellulose + H2O <=> Cellulose + Cellodextrin (R11307, EC 3.2.1.4). Catalysed by endoglucanase: SNOG_00770, SNOG_04886, SNOG_05940, SNOG_06354, SNOG_09674; cellulase: SNOG_12935, SNOG_13261.
* Cellodextrin <=> Cellobiose. Cellodextrin + (n-2) H2O <=> (n-2) D-Glucose + Cellobiose (R02887, EC 3.2.1.21). Catalysed by beta-glucosidase: SNOG_11596; beta-glucosidase: SNOG_00263, SNOG_00490, SNOG_03442, SNOG_03622, SNOG_04685, SNOG_07725, SNOG_11881, SNOG_12988, SNOG_13498, SNOG_13675, SNOG_15693, SNOG_15710.
* Cellodextrin <=> Cellobiose (R11308, EC 3.2.1.4, 3.2.1.91). Catalysed by endoglucanase: SNOG_00770, SNOG_04886, SNOG_05940, SNOG_06354, SNOG_09674; cellulose 1,4-beta-cellobiosidase: SNOG_03404, SNOG_08656, SNOG_11043; cellulase: SNOG_12935, SNOG_13261; cellulose 1,4-beta-cellobiosidase: SNOG_01690, SNOG_05090, SNOG_06409, SNOG_16444.
* UDP-glucose <=> 1,3-beta-D-Glucan. UDP-glucose + 1,3-beta-D-Glucan <=> UDP + 1,3-beta-D-Glucan (R03118, EC 2.4.1.34). Catalysed by 1,3-beta-glucan synthase: SNOG_12024.
* 1,3-beta-D-Glucan <=> D-Glucose. 1,3-beta-D-Glucan + H2O <=> D-Glucose + 1,3-beta-D-Glucan (R00308, EC 3.2.1.39, 3.2.1.58). Catalysed by glucan endo-1,3-beta-D-glucosidase: SNOG_01569, SNOG_12413, SNOG_12883, SNOG_13924; glucan 1,3-beta-glucosidase: SNOG_00606, SNOG_01286, SNOG_02455, SNOG_06608, SNOG_08298, SNOG_12424, SNOG_14269.
* beta-D-Glucoside <=> D-Glucose. beta-D-Glucoside + H2O <=> D-Glucose + ROH (R03527, EC 3.2.1.21). Catalysed by beta-glucosidase: SNOG_11596; beta-glucosidase: SNOG_00263, SNOG_00490, SNOG_03442, SNOG_03622, SNOG_04685, SNOG_07725, SNOG_11881, SNOG_12988, SNOG_13498, SNOG_13675, SNOG_15693, SNOG_15710.
* D-Glucuronolactone <=> D-Glucarate. D-Glucuronolactone + NAD+ + 2 H2O <=> D-Glucarate + NADH + H+ (R02957, EC 1.2.1.3). Catalysed by aldehyde dehydrogenase (NAD+): SNOG_00086, SNOG_01686, SNOG_03540, SNOG_06925, SNOG_09871, SNOG_10844, SNOG_11791.
* L-Xylulose <=> L-Arabitol. L-Arabitol + NAD+ <=> L-Xylulose + NADH + H+ (R01903, EC 1.1.1.12). Catalysed by L-arabinitol 4-dehydrogenase: SNOG_14274.
* O-Succinyl-L-homoserine <=> 2-Oxobutanoate. O-Succinyl-L-homoserine + H2O <=> 2-Oxobutanoate + Succinate + Ammonia (R00999, EC 2.5.1.48). Catalysed by cystathionine gamma-synthase: SNOG_00049, SNOG_15756, SNOG_15757.
* O-Succinyl-L-homoserine <=> L-Homocysteine. O-Succinyl-L-homoserine + Hydrogen sulfide <=> L-Homocysteine + Succinate (R01288, EC 2.5.1.48). Catalysed by cystathionine gamma-synthase: SNOG_00049, SNOG_15756, SNOG_15757.
* Indole-3-acetaldehyde <=> Indole-3-acetate. Indole-3-acetaldehyde + NAD+ + H2O <=> Indole-3-acetate + NADH + H+ (R02678, EC 1.2.1.3). Catalysed by aldehyde dehydrogenase (NAD+): SNOG_00086, SNOG_01686, SNOG_03540, SNOG_06925, SNOG_09871, SNOG_10844, SNOG_11791.
* (Indol-3-yl)acetamide <=> Indole-3-acetate. (Indol-3-yl)acetamide + H2O <=> Indole-3-acetate + Ammonia (R03096, EC 3.5.1.4). Catalysed by amidase: SNOG_01632, SNOG_02222, SNOG_02307, SNOG_04186, SNOG_04795, SNOG_04881, SNOG_06882, SNOG_09313, SNOG_10954, SNOG_12367, SNOG_13127, SNOG_13707, SNOG_14176, SNOG_15652.
* 3-Indoleacetonitrile <=> Indole-3-acetate. 3-Indoleacetonitrile + 2 H2O <=> Indole-3-acetate + Ammonia (R03093, EC 3.5.5.1). Catalysed by nitrilase: SNOG_02380, SNOG_04183, SNOG_06401, SNOG_10152.
* L-Formylkynurenine <=> Formylanthranilate. L-Formylkynurenine + H2O <=> Formylanthranilate + L-Alanine (R03936, EC 3.7.1.3). Catalysed by kynureninase: SNOG_02814, SNOG_08382.
* Anthranilate <=> L-Kynurenine. L-Kynurenine + H2O <=> Anthranilate + L-Alanine (R00987, EC 3.7.1.3). Catalysed by kynureninase: SNOG_02814, SNOG_08382.
* L-Kynurenine <=> 4-(2-Aminophenyl)-2,4-dioxobutanoate. L-Kynurenine + 2-Oxoglutarate <=> 4-(2-Aminophenyl)-2,4-dioxobutanoate + L-Glutamate (R01956, EC 2.6.1.7). Catalysed by kynurenine aminotransferase: SNOG_07678.
* 3-Hydroxyanthranilate <=> Cinnavalininate. 2 3-Hydroxyanthranilate + 4 Oxygen <=> Cinnavalininate + 2 Superoxide + 2 Hydrogen peroxide + 2 H+ (R02670, EC 1.11.1.21, 1.11.1.6). Catalysed by catalase: SNOG_03173, SNOG_03222, SNOG_14133, SNOG_14863; catalase-peroxidase: SNOG_13840.
* Nicotinate D-ribonucleotide <=> Nicotinate. Nicotinate D-ribonucleotide + Diphosphate + ADP + Orthophosphate <=> Nicotinate + 5-Phospho-alpha-D-ribose 1-diphosphate + ATP + H2O + H+ (R01724, EC 6.3.4.21). Catalysed by nicotinate phosphoribosyltransferase: SNOG_00644.
* Nicotinate D-ribonucleotide <=> Deamino-NAD+. Deamino-NAD+ + H2O <=> AMP + Nicotinate D-ribonucleotide (R03004, EC 3.6.1.22). Catalysed by NAD+ diphosphatase: SNOG_15528.
* Nicotinate D-ribonucleotide <=> Nicotinate D-ribonucleoside. Nicotinate D-ribonucleotide + H2O <=> Nicotinate D-ribonucleoside + Orthophosphate (R03346, EC 3.1.3.5, 3.1.3.-). Catalysed by 5'-nucleotidase: SNOG_06443; IMP and pyridine-specific 5'-nucleotidase: SNOG_02535; pyrimidine and pyridine-specific 5'-nucleotidase: SNOG_05905.
* Nicotinate D-ribonucleoside <=> Nicotinate. Nicotinate D-ribonucleoside + Orthophosphate <=> Nicotinate + alpha-D-Ribose 1-phosphate + H+ (R02295, EC 2.4.2.1). Catalysed by purine-nucleoside phosphorylase: SNOG_09024.
* Nicotinate D-ribonucleoside <=> Nicotinate. Nicotinate D-ribonucleoside + H2O <=> Nicotinate + D-Ribose (R10046, EC 3.2.2.3). Catalysed by uridine nucleosidase: SNOG_11742.
* Nicotinate D-ribonucleotide <=> Nicotinate D-ribonucleoside. Nicotinate D-ribonucleotide + ADP <=> Nicotinate D-ribonucleoside + ATP (R03347, EC 2.7.1.173). Catalysed by nicotinamide/nicotinate riboside kinase: SNOG_15645.
* NAD+ <=> NADP+. ATP + NAD+ <=> ADP + NADP+ (R00104, EC 2.7.1.23). Catalysed by NAD+ kinase: SNOG_10115, SNOG_10726.
* NAD+ <=> Nicotinamide. NAD+ + Histone N6-acetyl-L-lysine + H2O <=> Nicotinamide + Histone-L-lysine + O-Acetyl-ADP-ribose + H+ (R10633, EC 2.3.1.286). Catalysed by NAD-dependent protein deacetylase SIR2: SNOG_06735, SNOG_06917, SNOG_14933; NAD-dependent protein deacetylase/lipoamidase sirtuin 4: SNOG_00259; NAD-dependent protein deacetylase sirtuin 5: SNOG_06294.
* NAD+ <=> Nicotinamide. NAD+ + Protein N6-acetyl-L-lysine + H2O <=> Nicotinamide + Protein lysine + O-Acetyl-ADP-ribose + H+ (R10634, EC 2.3.1.286). Catalysed by NAD-dependent protein deacetylase SIR2: SNOG_06735, SNOG_06917, SNOG_14933; NAD-dependent protein deacetylase/lipoamidase sirtuin 4: SNOG_00259; NAD-dependent protein deacetylase sirtuin 5: SNOG_06294.
* NAD+ <=> NADP+. NADPH + NAD+ + H+ <=> NADP+ + NADH + H+ (R13176, EC 7.1.1.1). Catalysed by proton-translocating NAD(P)+ transhydrogenase: SNOG_14860 (SNOG_14861).
* dGDP <=> dGTP. dGTP + Pyruvate <=> dGDP + Phosphoenolpyruvate (R01858, EC 2.7.1.40). Catalysed by pyruvate kinase: SNOG_00819.
* dGDP <=> dGMP. ATP + dGMP <=> ADP + dGDP (R02090, EC 2.7.4.8). Catalysed by guanylate kinase: SNOG_05147.
* dCDP <=> dCMP. ATP + dCMP <=> ADP + dCDP (R01665, EC 2.7.4.14). Catalysed by UMP-CMP kinase: SNOG_03518.
* Links Enzyme N6-(lipoyl)lysine + 4-Methyl-2-oxopentanoate and [Dihydrolipoyllysine-residue (2-methylpropanoyl)transferase] S-(3-methylbutanoyl)dihydrolipoyllysine. 4-Methyl-2-oxopentanoate + Enzyme N6-(lipoyl)lysine <=> [Dihydrolipoyllysine-residue (2-methylpropanoyl)transferase] S-(3-methylbutanoyl)dihydrolipoyllysine + CO2 (R01702, EC 1.2.4.4). Catalysed by 2-oxoisovalerate dehydrogenase E1 component subunit alpha: SNOG_06188; 2-oxoisovalerate dehydrogenase E1 component subunit beta: SNOG_12339.
* 1,4-beta-D-Mannan <=> D-Mannose. 1,4-beta-D-Mannan + (n-1) H2O <=> n D-Mannose (R01332, EC 3.2.1.78). Catalysed by mannan endo-1,4-beta-mannosidase: SNOG_02907, SNOG_07878, SNOG_09571, SNOG_14279 (SNOG_14280).
* GDP-mannose <=> 2-(alpha-D-Mannosyl)-3-phosphoglycerate. GDP-mannose + 3-Phospho-D-glycerate <=> GDP + 2-(alpha-D-Mannosyl)-3-phosphoglycerate (R05768, EC 2.4.1.217). Catalysed by mannosyl-3-phosphoglycerate synthase: SNOG_14776.
* Formate <=> CO2. Formate + NAD+ <=> H+ + CO2 + NADH (R00519, EC 1.17.1.9). Catalysed by formate dehydrogenase: SNOG_01163.
* Formate <=> Oxalate. Oxalate <=> Formate + CO2 (R00522, EC 4.1.1.2). Catalysed by oxalate decarboxylase: SNOG_10502.
* Oxalate <=> Oxalyl-CoA. ATP + Oxalate + CoA <=> AMP + Diphosphate + Oxalyl-CoA (R01558, EC 6.2.1.8). Catalysed by oxalate---CoA ligase: SNOG_05374.
* 4-Guanidinobutanamide <=> 4-Guanidinobutanoate. 4-Guanidinobutanamide + H2O <=> 4-Guanidinobutanoate + Ammonia (R03180, EC 3.5.1.4). Catalysed by amidase: SNOG_01632, SNOG_02222, SNOG_02307, SNOG_04186, SNOG_04795, SNOG_04881, SNOG_06882, SNOG_09313, SNOG_10954, SNOG_12367, SNOG_13127, SNOG_13707, SNOG_14176, SNOG_15652.
* D-Arginine <=> 5-Guanidino-2-oxopentanoate. D-Arginine + H2O + Oxygen <=> 5-Guanidino-2-oxopentanoate + Ammonia + Hydrogen peroxide (R02923, EC 1.4.3.3). Catalysed by D-amino-acid oxidase: SNOG_08645, SNOG_08792, SNOG_10311, SNOG_11599.
* Pyridoxal phosphate <=> Pyridoxamine phosphate. Pyridoxamine phosphate + H2O + Oxygen <=> Pyridoxal phosphate + Ammonia + Hydrogen peroxide (R00277, EC 1.4.3.5). Catalysed by pyridoxamine 5'-phosphate oxidase: SNOG_08701, SNOG_08973.
* Pyridoxamine phosphate <=> Pyridoxamine. ATP + Pyridoxamine <=> ADP + Pyridoxamine phosphate (R02493, EC 2.7.1.35). Catalysed by pyridoxine kinase: SNOG_04136.
* D-Gluconic acid <=> D-Glucono-1,5-lactone. D-Glucono-1,5-lactone + H2O <=> D-Gluconic acid (R01519, EC 3.1.1.17). Catalysed by gluconolactonase: SNOG_09892, SNOG_12135, SNOG_12409.
* D-Gluconic acid <=> 6-Phospho-D-gluconate. ATP + D-Gluconic acid <=> ADP + 6-Phospho-D-gluconate (R01737, EC 2.7.1.12). Catalysed by gluconokinase: SNOG_15078 (SNOG_15079).
* 2-Dehydro-3-deoxy-D-gluconate <=> (4S)-4,6-Dihydroxy-2,5-dioxohexanoate. 2-Dehydro-3-deoxy-D-gluconate + NAD+ <=> (4S)-4,6-Dihydroxy-2,5-dioxohexanoate + NADH + H+ (R01542, EC 1.1.1.127). Catalysed by 2-dehydro-3-deoxy-D-gluconate 5-dehydrogenase: SNOG_07474 (SNOG_07473).
* O-Phospho-L-serine <=> L-Cysteine. O-Phospho-L-serine + Hydrogen sulfide <=> L-Cysteine + Orthophosphate (R07274, EC 2.5.1.47). Catalysed by cysteine synthase: SNOG_15527, SNOG_04373.
* 4-Amino-5-aminomethyl-2-methylpyrimidine <=> 4-Amino-5-hydroxymethyl-2-methylpyrimidine. 4-Amino-5-aminomethyl-2-methylpyrimidine + H2O <=> 4-Amino-5-hydroxymethyl-2-methylpyrimidine + Ammonia (R09993, EC 3.5.99.-). Catalysed by thiamine phosphate phosphatase / amino-HMP aminohydrolase: SNOG_03350.
* Tryptamine <=> Indole-3-acetaldehyde. Tryptamine + H2O + Oxygen <=> Indole-3-acetaldehyde + Ammonia + Hydrogen peroxide (R02173, EC 1.4.3.4). Catalysed by monoamine oxidase: SNOG_08765.
* Androstenedione <=> 5alpha-Androstane-3,17-dione. 5alpha-Androstane-3,17-dione + NADP+ <=> Androstenedione + NADPH + H+ (R10242, EC 1.3.1.22). Catalysed by 3-oxo-5-alpha-steroid 4-dehydrogenase 3 / polyprenol reductase: SNOG_11892.
* Estrone <=> Estradiol-17beta. Estradiol-17beta + NAD+ <=> Estrone + NADH + H+ (R02352, EC 1.1.1.62). Catalysed by 17beta-estradiol 17-dehydrogenase / very-long-chain 3-oxoacyl-CoA reductase: SNOG_10899, SNOG_13627.
* Estriol <=> 16alpha-Hydroxyestrone. Estriol + NAD+ <=> 16alpha-Hydroxyestrone + NADH + H+ (R04681, EC 1.1.1.62). Catalysed by 17beta-estradiol 17-dehydrogenase / very-long-chain 3-oxoacyl-CoA reductase: SNOG_10899, SNOG_13627.
* Estriol <=> 16alpha-Hydroxyestrone. Estriol + NADP+ <=> 16alpha-Hydroxyestrone + NADPH + H+ (R04682, EC 1.1.1.62). Catalysed by 17beta-estradiol 17-dehydrogenase / very-long-chain 3-oxoacyl-CoA reductase: SNOG_10899, SNOG_13627.
* Estrone <=> Estradiol-17beta. Estradiol-17beta + NADP+ <=> Estrone + NADPH + H+ (R02353, EC 1.1.1.62). Catalysed by 17beta-estradiol 17-dehydrogenase / very-long-chain 3-oxoacyl-CoA reductase: SNOG_10899, SNOG_13627.
* dTMP <=> dTDP. dTDP + H2O <=> dTMP + Orthophosphate (R02092, EC 3.6.1.5). Catalysed by Golgi apyrase: SNOG_08875.
* dTDP <=> dTTP. dTTP + H2O <=> dTDP + Orthophosphate (R02095, EC 3.6.1.5). Catalysed by Golgi apyrase: SNOG_08875.
* dTTP <=> dTMP. dTTP + H2O <=> dTMP + Diphosphate (R11323, EC 3.6.1.-). Catalysed by nucleoside triphosphate pyrophosphatase: SNOG_11290.
* Thymidine <=> dTMP. dTMP + H2O <=> Thymidine + Orthophosphate (R01569, EC 3.1.3.5, 3.1.3.89). Catalysed by 5'-nucleotidase: SNOG_06443; 5'-deoxynucleotidase: SNOG_12722.
* 8-Amino-7-oxononanoate <=> 7,8-Diaminononanoate. Spermidine + 8-Amino-7-oxononanoate <=> N-(3-Aminopropyl)-4-aminobutanal + 7,8-Diaminononanoate (R13517, EC 2.6.1.127). Catalysed by bifunctional dethiobiotin synthetase / spermidine---8-amino-7-oxononanoate transaminase: SNOG_15125.
* 7,8-Diaminononanoate <=> 8-Amino-7-(carboxyamino)nonanoate. 7,8-Diaminononanoate + CO2 <=> 8-Amino-7-(carboxyamino)nonanoate (R12933, EC 6.3.3.3). Catalysed by bifunctional dethiobiotin synthetase / spermidine---8-amino-7-oxononanoate transaminase: SNOG_15125.
* Biotin <=> Biotinyl-5'-AMP. ATP + Biotin <=> Diphosphate + Biotinyl-5'-AMP (R01074, EC 6.3.4.10, 6.3.4.11, 6.3.4.15, 6.3.4.9). Catalysed by biotin---protein ligase: SNOG_08427.
* Biotinyl-5'-AMP <=> Holo-[carboxylase]. Biotinyl-5'-AMP + Apo-[carboxylase] <=> AMP + Holo-[carboxylase] (R05145, EC 6.3.4.10, 6.3.4.11, 6.3.4.15, 6.3.4.9). Catalysed by biotin---protein ligase: SNOG_08427.
* (S)-Ureidoglycolate <=> Urea. (S)-Ureidoglycolate <=> Glyoxylate + Urea (R00776, EC 4.3.2.3). Catalysed by ureidoglycolate lyase: SNOG_12237.
* Urea <=> Urea-1-carboxylate. ATP + Urea + HCO3- <=> ADP + Orthophosphate + Urea-1-carboxylate (R00774, EC 6.3.4.6). Catalysed by urea/guanidine carboxylase: SNOG_02186.
* Urea <=> HCO3-. Urea + 2 H2O <=> HCO3- + 2 Ammonia (R13420, EC 3.5.1.5). Catalysed by urease: SNOG_11285.
* HCO3- <=> CO2. HCO3- + H+ <=> CO2 + H2O (R10092, EC 4.2.1.1). Catalysed by carbonic anhydrase: SNOG_06670, SNOG_11833, SNOG_15357; carbonic anhydrase: SNOG_02237.
* ADP-glucose <=> D-Glucose 1-phosphate. ADP-glucose + H2O <=> AMP + D-Glucose 1-phosphate (R00951, EC 3.6.1.21). Catalysed by ADP-sugar diphosphatase: SNOG_13755.
* Starch <=> alpha-D-Glucose. Starch + H2O <=> D-Glucose + Starch (R01790, EC 3.2.1.3). Catalysed by glucoamylase: SNOG_14027, SNOG_15278.
* Starch <=> Dextrin. Starch <=> Dextrin + Maltose (R02112, EC 3.2.1.1). Catalysed by alpha-amylase: SNOG_01869, SNOG_13401.
* Maltodextrin <=> Maltose. Maltodextrin + H2O <=> Maltose (R11262, EC 3.2.1.1). Catalysed by alpha-amylase: SNOG_01869, SNOG_13401.
* Maltose <=> D-Glucose. Maltose + H2O <=> 2 D-Glucose (R00028, EC 3.2.1.20). Catalysed by alpha-glucosidase: SNOG_02180, SNOG_06620, SNOG_10403, SNOG_11356, SNOG_15978.
* 6-Pyruvoyltetrahydropterin <=> 6-Lactoyl-5,6,7,8-tetrahydropterin. 6-Lactoyl-5,6,7,8-tetrahydropterin + NADP+ <=> 6-Pyruvoyltetrahydropterin + NADPH + H+ (R04285, EC 1.1.1.184). Catalysed by carbonyl reductase 1: SNOG_02806.
* 7,8-Dihydrobiopterin <=> Sepiapterin. 7,8-Dihydrobiopterin + NADP+ <=> Sepiapterin + NADPH + H+ (R02975, EC 1.1.1.184). Catalysed by carbonyl reductase 1: SNOG_02806.
* 4a-Hydroxytetrahydrobiopterin <=> Dihydrobiopterin. 4a-Hydroxytetrahydrobiopterin <=> Dihydrobiopterin + H2O (R04734, EC 4.2.1.96). Catalysed by 4a-hydroxytetrahydrobiopterin dehydratase: SNOG_08037.
* Tetrahydrobiopterin <=> 7,8-Dihydrobiopterin. Tetrahydrobiopterin + NADP+ <=> 7,8-Dihydrobiopterin + NADPH + H+ (R11765, EC 1.5.1.3). Catalysed by dihydrofolate reductase: SNOG_13852.
* Naringenin <=> Naringenin 7-O-beta-D-glucoside. Naringenin 7-O-beta-D-glucoside + H2O <=> Naringenin + beta-D-Glucose (R13081, EC 3.2.1.21). Catalysed by beta-glucosidase: SNOG_00263, SNOG_00490, SNOG_03442, SNOG_03622, SNOG_04685, SNOG_07725, SNOG_11881, SNOG_12988, SNOG_13498, SNOG_13675, SNOG_15693, SNOG_15710.
* Tyramine <=> 4-Hydroxyphenylacetaldehyde. Tyramine + H2O + Oxygen <=> 4-Hydroxyphenylacetaldehyde + Ammonia + Hydrogen peroxide (R02382, EC 1.4.3.21, 1.4.3.4). Catalysed by monoamine oxidase: SNOG_08765; primary-amine oxidase: SNOG_02686, SNOG_04089, SNOG_07379, SNOG_11787, SNOG_13882, SNOG_15325, SNOG_15329.
* Very-long-chain acyl-CoA <=> Very-long-chain trans-2,3-dehydroacyl-CoA. Very-long-chain acyl-CoA + NADP+ <=> Very-long-chain trans-2,3-dehydroacyl-CoA + NADPH + H+ (R10828, EC 1.3.1.93). Catalysed by very-long-chain enoyl-CoA reductase: SNOG_07391 (SNOG_07392).
* 1,3-Diaminopropane <=> 3-Aminopropanal. 1,3-Diaminopropane + Oxygen + H2O <=> 3-Aminopropanal + Ammonia + Hydrogen peroxide (R03139, EC 1.4.3.21). Catalysed by primary-amine oxidase: SNOG_02686, SNOG_04089, SNOG_07379, SNOG_11787, SNOG_13882, SNOG_15325, SNOG_15329.
* (S)-4-Hydroxymandelonitrile <=> Dhurrin. Dhurrin + H2O <=> (S)-4-Hydroxymandelonitrile + beta-D-Glucose (R10035, EC 3.2.1.21). Catalysed by beta-glucosidase: SNOG_11596; beta-glucosidase: SNOG_00263, SNOG_00490, SNOG_03442, SNOG_03622, SNOG_04685, SNOG_07725, SNOG_11881, SNOG_12988, SNOG_13498, SNOG_13675, SNOG_15693, SNOG_15710.
* Sphinganine <=> Sphinganine 1-phosphate. ATP + Sphinganine <=> ADP + Sphinganine 1-phosphate (R02976, EC 2.7.1.91). Catalysed by sphingosine kinase: SNOG_15083.
* Sphinganine 1-phosphate <=> Ethanolamine phosphate. Sphinganine 1-phosphate <=> Ethanolamine phosphate + Hexadecanal (R02464, EC 4.1.2.27). Catalysed by sphinganine-1-phosphate aldolase: SNOG_07644.
* Sphinganine <=> Dihydroceramide. Dihydroceramide + H2O <=> Fatty acid + Sphinganine (R06518, EC 3.5.1.23). Catalysed by dihydroceramidase: SNOG_06792, SNOG_06820; neutral ceramidase: SNOG_01721.
* Dihydroceramide <=> Phytoceramide. Dihydroceramide + 2 Ferrocytochrome b5 + Oxygen + 2 H+ <=> Phytoceramide + 2 Ferricytochrome b5 + H2O (R06526, EC 1.14.18.5). Catalysed by sphinganine C4-monooxygenase: SNOG_01984.
* Sphinganine <=> Sphinganine 1-phosphate. Sphinganine 1-phosphate + H2O <=> Sphinganine + Orthophosphate (R06520, EC 3.1.3.4, 3.1.3.-). Catalysed by dihydrosphingosine 1-phosphate phosphatase: SNOG_08629.
* Sphinganine <=> Phytosphingosine. Sphinganine + 2 Ferrocytochrome b5 + Oxygen + 2 H+ <=> Phytosphingosine + 2 Ferricytochrome b5 + H2O (R06525, EC 1.14.18.5). Catalysed by sphinganine C4-monooxygenase: SNOG_01984.
* Phytosphingosine <=> Phytoceramide. C26-CoA + Phytosphingosine <=> CoA + Phytoceramide (R06527, EC 2.3.1.297). Catalysed by very-long-chain ceramide synthase: SNOG_02832, SNOG_10498.
* Phytosphingosine <=> Phytoceramide. Phytoceramide + H2O <=> Fatty acid + Phytosphingosine (R06528, EC 3.5.1.23). Catalysed by neutral ceramidase: SNOG_01721.
* N-Acylsphingosine <=> Glucosylceramide. Glucosylceramide + H2O <=> D-Glucose + N-Acylsphingosine (R01498, EC 3.2.1.45). Catalysed by glucosylceramidase: SNOG_02067.
* N-Acylsphingosine <=> Sphingomyelin. Sphingomyelin + H2O <=> N-Acylsphingosine + Choline phosphate (R02541, EC 3.1.4.12). Catalysed by sphingomyelin phosphodiesterase 2: SNOG_15875.
* Formaldehyde <=> S-(Hydroxymethyl)glutathione. Glutathione + Formaldehyde <=> S-(Hydroxymethyl)glutathione (R06982, EC 4.4.1.22). Catalysed by S-(hydroxymethyl)glutathione synthase: SNOG_01600.
* S-(Hydroxymethyl)glutathione <=> S-Formylglutathione. S-(Hydroxymethyl)glutathione + NAD+ <=> S-Formylglutathione + NADH + H+ (R06983, EC 1.1.1.284). Catalysed by S-(hydroxymethyl)glutathione dehydrogenase / alcohol dehydrogenase: SNOG_10471.
* S-Formylglutathione <=> Formate. S-Formylglutathione + H2O <=> Formate + Glutathione (R00527, EC 3.1.2.12). Catalysed by S-formylglutathione hydrolase: SNOG_00253.
* Molybdoenzyme molybdenum cofactor <=> Thio-molybdenum cofactor. Molybdoenzyme molybdenum cofactor + L-Cysteine + Reduced acceptor + H+ <=> Thio-molybdenum cofactor + L-Alanine + H2O + Acceptor (R11583, EC 2.8.1.9). Catalysed by molybdenum cofactor sulfurtransferase: SNOG_03754, SNOG_08868.
* Dopamine <=> 3,4-Dihydroxyphenylacetaldehyde. Dopamine + H2O + Oxygen <=> 3,4-Dihydroxyphenylacetaldehyde + Ammonia + Hydrogen peroxide (R04300, EC 1.4.3.21, 1.4.3.4). Catalysed by monoamine oxidase: SNOG_08765; primary-amine oxidase: SNOG_02686, SNOG_04089, SNOG_07379, SNOG_11787, SNOG_13882, SNOG_15325, SNOG_15329.
* Dopamine <=> 3-Methoxytyramine. S-Adenosyl-L-methionine + Dopamine <=> S-Adenosyl-L-homocysteine + 3-Methoxytyramine (R04301, EC 2.1.1.6). Catalysed by catechol O-methyltransferase: SNOG_03575.
* 3-Methoxytyramine <=> 3-Methoxy-4-hydroxyphenylacetaldehyde. 3-Methoxytyramine + H2O + Oxygen <=> 3-Methoxy-4-hydroxyphenylacetaldehyde + Hydrogen peroxide + Ammonia (R04890, EC 1.4.3.4). Catalysed by monoamine oxidase: SNOG_08765.
* Homovanillate <=> 3,4-Dihydroxyphenylacetate. S-Adenosyl-L-methionine + 3,4-Dihydroxyphenylacetate <=> S-Adenosyl-L-homocysteine + Homovanillate (R03304, EC 2.1.1.6). Catalysed by catechol O-methyltransferase: SNOG_03575.
* gamma-L-Glutamyl-L-cysteine <=> 5-Oxoproline + L-Cysteine (R02743, EC 4.3.2.9). Catalysed by gamma-glutamylcyclotransferase: SNOG_12675.
* 5-Oxoproline <=> L-Glutamate. ATP + 5-Oxoproline + 2 H2O <=> ADP + Orthophosphate + L-Glutamate (R00251, EC 3.5.2.9). Catalysed by 5-oxoprolinase (ATP-hydrolysing): SNOG_04179, SNOG_08798, SNOG_09512.
* Propanoate <=> Propanoyl-CoA. ATP + Propanoate + CoA <=> AMP + Diphosphate + Propanoyl-CoA (R00925, EC 6.2.1.1, 6.2.1.17). Catalysed by acetyl-CoA synthetase: SNOG_15648; propionyl-CoA synthetase: SNOG_03323.
* Propanoate <=> Propanoyl phosphate. ATP + Propanoate <=> ADP + Propanoyl phosphate (R01353, EC 2.7.2.1). Catalysed by acetate kinase: SNOG_13877.
* D-Tagatose 6-phosphate <=> D-Tagatose 1,6-bisphosphate. D-Tagatose 6-phosphate + ATP <=> D-Tagatose 1,6-bisphosphate + ADP (R03236, EC 2.7.1.11). Catalysed by 6-phosphofructokinase 1: SNOG_02539.
* D-Tagatose 6-phosphate <=> D-Tagatose 1,6-bisphosphate. CTP + D-Tagatose 6-phosphate <=> CDP + D-Tagatose 1,6-bisphosphate (R03237, EC 2.7.1.11). Catalysed by 6-phosphofructokinase 1: SNOG_02539.
* D-Tagatose 6-phosphate <=> D-Tagatose 1,6-bisphosphate. UTP + D-Tagatose 6-phosphate <=> UDP + D-Tagatose 1,6-bisphosphate (R03238, EC 2.7.1.11). Catalysed by 6-phosphofructokinase 1: SNOG_02539.
* D-Tagatose 6-phosphate <=> D-Tagatose 1,6-bisphosphate. ITP + D-Tagatose 6-phosphate <=> IDP + D-Tagatose 1,6-bisphosphate (R03239, EC 2.7.1.11). Catalysed by 6-phosphofructokinase 1: SNOG_02539.
* myo-Inositol 4-phosphate <=> myo-Inositol. myo-Inositol 4-phosphate + H2O <=> myo-Inositol + Orthophosphate (R01186, EC 3.1.3.25). Catalysed by myo-inositol-1(or 4)-monophosphatase: SNOG_03271, SNOG_08301, SNOG_11440.
* D-myo-Inositol 1,4,5-trisphosphate <=> 1D-myo-Inositol 1,4,5,6-tetrakisphosphate. ATP + D-myo-Inositol 1,4,5-trisphosphate <=> ADP + 1D-myo-Inositol 1,4,5,6-tetrakisphosphate (R05800, EC 2.7.1.151). Catalysed by inositol-polyphosphate multikinase: SNOG_14069.
* 1D-myo-Inositol 1,4,5,6-tetrakisphosphate <=> 1D-myo-Inositol 1,3,4,5,6-pentakisphosphate. ATP + 1D-myo-Inositol 1,4,5,6-tetrakisphosphate <=> ADP + 1D-myo-Inositol 1,3,4,5,6-pentakisphosphate (R05801, EC 2.7.1.151). Catalysed by inositol-polyphosphate multikinase: SNOG_14069.
* Glycerone <=> Glycerol. Glycerol + NADP+ <=> Glycerone + NADPH + H+ (R01039, EC 1.1.1.156). Catalysed by glycerol 2-dehydrogenase (NADP+): SNOG_07475.
* 4-Aminobutyraldehyde <=> 4-Aminobutanoate. 4-Aminobutyraldehyde + NADP+ + H2O <=> 4-Aminobutanoate + NADPH + H+ (R01986, EC 1.2.1.3). Catalysed by aldehyde dehydrogenase (NAD+): SNOG_00086, SNOG_01686, SNOG_03540, SNOG_06925, SNOG_09871, SNOG_10844, SNOG_11791.
* 4-Aminobutyraldehyde <=> 4-Aminobutanoate. 4-Aminobutyraldehyde + NAD+ + H2O <=> 4-Aminobutanoate + NADH + H+ (R02549, EC 1.2.1.3). Catalysed by aldehyde dehydrogenase (NAD+): SNOG_00086, SNOG_01686, SNOG_03540, SNOG_06925, SNOG_09871, SNOG_10844, SNOG_11791.
* N-Methylputrescine <=> 1-Methylpyrrolinium. N-Methylputrescine + Oxygen + H+ <=> 1-Methylpyrrolinium + Hydrogen peroxide + Ammonia (R04027, EC 1.4.3.21). Catalysed by primary-amine oxidase: SNOG_02686, SNOG_04089, SNOG_07379, SNOG_11787, SNOG_13882, SNOG_15325, SNOG_15329.
* Spermidine <=> 1,3-Diaminopropane + 4-Aminobutyraldehyde. Spermidine + Oxygen + H2O <=> 1,3-Diaminopropane + 4-Aminobutyraldehyde + Hydrogen peroxide (R01914, EC 1.5.3.14). Catalysed by polyamine oxidase: SNOG_00498.
* 5-Hydroxy-L-tryptophan <=> 5-Hydroxy-N-formylkynurenine. 5-Hydroxy-L-tryptophan + Oxygen <=> 5-Hydroxy-N-formylkynurenine (R02702, EC 1.13.11.52). Catalysed by indoleamine 2,3-dioxygenase: SNOG_02815, SNOG_10574, SNOG_10794.
* L-Noradrenaline <=> 3,4-Dihydroxymandelaldehyde. L-Noradrenaline + H2O + Oxygen <=> 3,4-Dihydroxymandelaldehyde + Ammonia + Hydrogen peroxide (R02532, EC 1.4.3.4). Catalysed by monoamine oxidase: SNOG_08765.
* 3,4-Dihydroxymandelaldehyde <=> L-Adrenaline. L-Adrenaline + H2O + Oxygen <=> 3,4-Dihydroxymandelaldehyde + Methylamine + Hydrogen peroxide (R02919, EC 1.4.3.4). Catalysed by monoamine oxidase: SNOG_08765.
* L-Adrenaline <=> L-Metanephrine. S-Adenosyl-L-methionine + L-Adrenaline <=> S-Adenosyl-L-homocysteine + L-Metanephrine (R02920, EC 2.1.1.6). Catalysed by catechol O-methyltransferase: SNOG_03575.
* L-Metanephrine <=> 3-Methoxy-4-hydroxyphenylglycolaldehyde. L-Metanephrine + H2O + Oxygen <=> 3-Methoxy-4-hydroxyphenylglycolaldehyde + Hydrogen peroxide + Methylamine (R04894, EC 1.4.3.4). Catalysed by monoamine oxidase: SNOG_08765.
* 3,4-Dihydroxymandelaldehyde <=> 3,4-Dihydroxyphenylethyleneglycol. 3,4-Dihydroxyphenylethyleneglycol + NAD+ <=> 3,4-Dihydroxymandelaldehyde + NADH + H+ (R04880, EC 1.1.1.1). Catalysed by S-(hydroxymethyl)glutathione dehydrogenase / alcohol dehydrogenase: SNOG_10471; alcohol dehydrogenase, propanol-preferring: SNOG_00802, SNOG_03921, SNOG_07665, SNOG_08675, SNOG_10173, SNOG_10756, SNOG_13842.
* 3,4-Dihydroxyphenylethyleneglycol <=> 3-Methoxy-4-hydroxyphenylethyleneglycol. S-Adenosyl-L-methionine + 3,4-Dihydroxyphenylethyleneglycol <=> S-Adenosyl-L-homocysteine + 3-Methoxy-4-hydroxyphenylethyleneglycol (R04881, EC 2.1.1.6). Catalysed by catechol O-methyltransferase: SNOG_03575.
* 3,4-Dihydroxymandelate <=> 3-Methoxy-4-hydroxymandelate. S-Adenosyl-L-methionine + 3,4-Dihydroxymandelate <=> S-Adenosyl-L-homocysteine + 3-Methoxy-4-hydroxymandelate (R04887, EC 2.1.1.6). Catalysed by catechol O-methyltransferase: SNOG_03575.
* L-Noradrenaline <=> L-Normetanephrine. S-Adenosyl-L-methionine + L-Noradrenaline <=> S-Adenosyl-L-homocysteine + L-Normetanephrine (R02534, EC 2.1.1.6). Catalysed by catechol O-methyltransferase: SNOG_03575.
